starting_model (opencobra/cobratoolbox): Tetrahydrobiopterin
Organism: Homo sapiens
9 reactions and 5 genes.

1. GTP cyclohydrolase I (GTPCI), EC 3.5.4.16
   H2O + GTP -> H+ + Formate + 2-Amino-4-hydroxy-6-(erythro-1,2,3-trihydroxypropyl)dihydropteridine triphosphate  (cytosol)
   Genes: GCH1

2. 6-pyruvoyltetrahydropterin synthase (PTHPS), EC 4.2.3.12
   2-Amino-4-hydroxy-6-(erythro-1,2,3-trihydroxypropyl)dihydropteridine triphosphate -> Inorganic triphosphate + 6-pyruvoyl-5,6,7,8-tetrahydropterin  (cytosol)
   Genes: PTS

3. Sepiapterin reductase (SPR), EC 1.1.1.153
   2 H+ + 2 NADPH + 6-pyruvoyl-5,6,7,8-tetrahydropterin -> 2 NADP+ + 5,6,7,8-tetrahydrobiopterin  (cytosol)
   Genes: SPR

4. GTP cyclohydrolase I, nuclear (GTPCIn), EC 3.5.4.16
   H2O + GTP -> H+ + Formate + 2-Amino-4-hydroxy-6-(erythro-1,2,3-trihydroxypropyl)dihydropteridine triphosphate  (nucleus)
   Genes: GCH1

5. 6-pyruvoyltetrahydropterin synthase, nuclear (PTHPSn), EC 4.2.3.12
   2-Amino-4-hydroxy-6-(erythro-1,2,3-trihydroxypropyl)dihydropteridine triphosphate -> Inorganic triphosphate + 6-pyruvoyl-5,6,7,8-tetrahydropterin  (nucleus)
   Genes: PTS

6. Sepiapterin reductase, nuclear (SPRn), EC 1.1.1.153
   2 H+ + 6-pyruvoyl-5,6,7,8-tetrahydropterin + 2 NADPH -> 2 NADP+ + 5,6,7,8-tetrahydrobiopterin  (nucleus)
   Genes: SPR

7. Tetrahydrobiopterin-4a-carbinolamine dehydratase (THBPT4ACAMDASE)
   4a-hydroxytetrahydrobiopterin -> H2O + 6,7-dihydrobiopterin  (cytosol)
   Genes: (PCBD1) or (PCBD1)

8. 6,7-dihydropteridine reductase (DHPR), EC 1.5.1.34
   H+ + NADH + 6,7-dihydrobiopterin -> NAD+ + 5,6,7,8-tetrahydrobiopterin  (cytosol)
   Genes: QDPR

9. 6,7-dihydropteridine reduction (DHPR2)
   5-Methyltetrahydrofolate + 6,7-dihydrobiopterin -> H+ + 5,6,7,8-tetrahydrobiopterin + 5,10-Methylenetetrahydrofolate  (cytosol)

Genes: QDPR, GCH1, PTS, SPR, PCBD1